A KEGG organism pathway
Organism: Streptococcus sp. KHUD_015
Projected from a reference pathway through KEGG orthologs, so not all of it need apply to this organism.
Only part of this genome's gene assignments is listed here.

## Reactions
* 1-Hydroxymethylnaphthalene => 1-Naphthaldehyde. 1-Hydroxymethylnaphthalene + NAD+ <=> 1-Naphthaldehyde + NADH + H+ (R06917, EC 1.1.1.1). Catalysed by acetaldehyde dehydrogenase / alcohol dehydrogenase: adhE (ACORHU_09225).
* (2-Naphthyl)methanol => 2-Naphthaldehyde. (2-Naphthyl)methanol + NAD+ <=> 2-Naphthaldehyde + NADH + H+ (R06927, EC 1.1.1.1). Catalysed by acetaldehyde dehydrogenase / alcohol dehydrogenase: adhE.

This pathway is Naphthalene degradation - Streptococcus sp. KHUD_015.
KEGG pathway stku00626
Class: Metabolism > Xenobiotics biodegradation and metabolism
